Glycine and Serine Metabolism in Ralstonia pickettii 12J
Subsystem of EMBL GEMs Ralstonia pickettii 12J, a genome-scale metabolic model of Ralstonia pickettii 12J. It holds 9 reactions and 13 genes.
The model file names no subsystems; reactions are grouped by the subsystem or pathway that their identifiers have in BiGG, VMH, KEGG or MetaCyc, so a group may be only a fragment of its pathway.

reaction | equation | compartment | EC | gene rule | PMID
D-serine dehydrogenase | NADP+ + D-Serine <-> 2-Aminomalonate semialdehyde + H+ + NADPH | cytosol | - | WP_004629521.1 | -
L-serine dehydrogenase | NADP+ + L-Serine <-> 2-Aminomalonate semialdehyde + H+ + NADPH | cytosol | 1.1.1.276 | WP_004629521.1 | -
Glycerate kinase | ATP + (R)-Glycerate -> D-Glycerate 2-phosphate + ADP + H+ | cytosol | 2.7.1.31 | WP_012436709.1 | -
Phosphoglycerate dehydrogenase | 3-Phospho-D-glycerate + NAD+ -> 3-Phosphohydroxypyruvate + H+ + NADH | cytosol | 1.1.1.95 | WP_004628208.1 or WP_012430111.1 | -
Phosphoserine transaminase | 3-Phosphohydroxypyruvate + L-Glutamate -> 2-Oxoglutarate + O-Phospho-L-serine | cytosol | 2.6.1.52 | WP_012435137.1 | -
Phosphoserine phosphatase (L-serine) | H2O + O-Phospho-L-serine -> Phosphate + L-Serine | cytosol | 3.1.3.3 | WP_004631702.1 or WP_024541694.1 | -
Glycine hydroxymethyltransferase, reversible | L-Serine + 5,6,7,8-Tetrahydrofolate <-> Glycine + H2O + 5,10-Methylenetetrahydrofolate | cytosol | 2.1.2.1 | WP_012435070.1 | -
Glycine C-acetyltransferase | Acetyl-CoA + Glycine <-> L-2-Amino-3-oxobutanoate + CoA | cytosol | 2.3.1.37 | WP_009240837.1 or WP_012430806.1 | -
L-serine deaminase | L-Serine -> Ammonium + Pyruvate | cytosol | 4.3.1.19 | WP_009239143.1 or WP_012435163.1 or WP_012436713.1 | -